# Cardiolipin Biosynthesis CL(i-12:0/13:0/18:2(9Z,11Z)/21:0) (SMP0669574)

Organism: Rattus norvegicus
Category: Metabolite Pathway / Metabolic
Propagated by homology from SMP0227986

## Description
Cardiolipin (CL) is an important component of the inner mitochondrial membrane where it constitutes about 20% of the total lipid composition. It is essential for the optimal function of numerous enzymes that are involved in mitochondrial energy metabolism (Wikipedia). Cardiolipin biosynthesis occurs mainly in the mitochondria, but there also exists an alternative synthesis route for CDP-diacylglycerol that takes place in the endoplasmic reticulum. This second route may supplement this pathway. All membrane-localized enzymes are coloured dark green in the image. First, dihydroxyacetone phosphate (or glycerone phosphate) from glycolysis is used by the cytosolic enzyme glycerol-3-phosphate dehydrogenase [NAD(+)] to synthesize sn-glycerol 3-phosphate. Second, the mitochondrial outer membrane enzyme glycerol-3-phosphate acyltransferase esterifies an acyl-group to the sn-1 position of sn-glycerol 3-phosphate to form 1-acyl-sn-glycerol 3-phosphate (lysophosphatidic acid or LPA). Third, the enzyme 1-acyl-sn-glycerol-3-phosphate acyltransferase converts LPA into phosphatidic acid (PA or 1,2-diacyl-sn-glycerol 3-phosphate) by esterifying an acyl-group to the sn-2 position of the glycerol backbone. PA is then transferred to the inner mitochondrial membrane to continue cardiolipin synthesis. Fourth, magnesium-dependent phosphatidate cytidylyltransferase catalyzes the conversion of PA into CDP-diacylglycerol. Fifth, CDP-diacylglycerol--glycerol-3-phosphate 3-phosphatidyltransferase synthesizes phosphatidylglycerophosphate (PGP). Sixth, phosphatidylglycerophosphatase and protein-tyrosine phosphatase dephosphorylates PGP to form phosphatidylglycerol (PG). Last, cardiolipin synthase catalyzes the synthesis of cardiolipin by transferring a phosphatidyl group from a second CDP-diacylglycerol to PG. It requires a divalent metal cation cofactor.

## References
PMID 15057822, PMID 22673903, PMID 15489334, PMID 15632090